# De Novo Triacylglycerol Biosynthesis TG(10:0/8:0/i-17:0) (SMP0108755, PW109797)

Organism: Bos taurus
Category: Metabolic
Propagated by homology from PW032814

## Summary
A triglyceride (TG, triacylglycerol, TAG, or triacylglyceride) is an ester derived from glycerol and three fatty acids. Triglycerides are the main constituents of body fat in humans and other animals, as well as vegetable fat. They are also present in the blood to enable the bidirectional transference of adipose fat and blood glucose from the liver, and are a major component of human skin oils (Wikipedia). De novo biosynthesis of triglycerides is also known as the phosphatidic acid pathway, and it is mainly associated with the liver and adipose tissue. All membrane-localized enzymes are coloured dark green in the image. First, dihydroxyacetone phosphate (or glycerone phosphate) from glycolysis is used by the cytosolic enzyme glycerol-3-phosphate dehydrogenase [NAD(+)] to synthesize sn-glycerol 3-phosphate. Second, the mitochondrial outer membrane enzyme glycerol-3-phosphate acyltransferase esterifies an acyl-group to the sn-1 position of sn-glycerol 3-phosphate to form 1-acyl-sn-glycerol 3-phosphate (lysophosphatidic acid or LPA). The next three steps are localized to the endoplasmic reticulum membrane. The enzyme 1-acyl-sn-glycerol-3-phosphate acyltransferase converts LPA into phosphatidic acid (1,2-diacyl-sn-glycerol 3-phosphate) by esterifying an acyl-group to the sn-2 position of the glycerol backbone. Next, magnesium-dependent phosphatidate phosphatase catalyzes the conversion of phosphatidic acid into diacylglycerol. Last, the enzyme diacylglycerol O-acyltransferase synthesizes triacylglycerol from diacylglycerol and a fatty acyl-CoA.

## Reactions and transport
1. NADH + Dihydroxyacetone phosphate + Hydrogen Ion => NAD + Glycerol 3-phosphate; catalysed by Glycerol-3-phosphate dehydrogenase [NAD(+)], cytoplasmic (GPD1)
2. Decanoyl-CoA + Glycerol 3-phosphate => Coenzyme A + LPA(10:0/0:0); catalysed by Dihydroxyacetone phosphate acyltransferase (GNPAT)
3. Transport: LPA(10:0/0:0) [Mitochondrial Outer Membrane] => LPA(10:0/0:0) [Endoplasmic Reticulum Membrane]
4. LPA(10:0/0:0) + Octanoyl-CoA => Coenzyme A + PA(10:0/8:0); catalysed by 1-acyl-sn-glycerol-3-phosphate acyltransferase alpha (AGPAT1)
5. Water + PA(10:0/8:0) => DG(10:0/8:0/0:0) + Phosphate; catalysed by Lipin 1 (LPIN1)
6. Isoheptadecanoyl-CoA + DG(10:0/8:0/0:0) => Coenzyme A + TG(10:0/8:0/i-17:0); catalysed by Diacylglycerol O-acyltransferase 1 (DGAT1)

## Linked pathways
Glycolysis via Dihydroxyacetone phosphate

## Proteins
Glycerol-3-phosphate dehydrogenase [NAD(+)], cytoplasmic (GPD1, Q5EA88); Dihydroxyacetone phosphate acyltransferase (GNPAT, A4IF87); Lipin 1 (LPIN1, E1BPE8); Diacylglycerol O-acyltransferase 1 (DGAT1, Q8MK44); 1-acyl-sn-glycerol-3-phosphate acyltransferase alpha (AGPAT1, Q95JH2)

## Metabolites
Coenzyme A; DG(10:0/8:0/0:0); Decanoyl-CoA; Dihydroxyacetone phosphate; Glycerol 3-phosphate; Hydrogen Ion; Isoheptadecanoyl-CoA; LPA(10:0/0:0); NAD; NADH; Octanoyl-CoA; PA(10:0/8:0); Phosphate; TG(10:0/8:0/i-17:0); Water

## References
PMID 8944226